# Phenylalanine metabolism - Actinomyces sp. oral taxon 897
KEGG pathway acto00360
Organism: Actinomyces sp. oral taxon 897 (Prokaryotes > Bacteria > Actinomycetota > Actinomyces)
Genes are placed on KEGG's reference pathway by orthology. The organism may not use every step.
Class: Metabolism > Amino acid metabolism

Reactions
- Phenylpyruvate <=> L-Phenylalanine. L-Phenylalanine + 2-Oxoglutarate <=> Phenylpyruvate + L-Glutamate (R00694, EC 2.6.1.1, 2.6.1.9). Catalysed by aspartate aminotransferase: C3V41_07145; histidinol-phosphate aminotransferase: hisC (C3V41_09105), C3V41_02140.
